cleanWorkspace (franciscozorrilla/Chalmers-iGEM2018): genome-scale metabolic model of an organism or community that the file does not name
File cleanWorkspace.mat in the GitHub repository franciscozorrilla/Chalmers-iGEM2018.
Human Metabolic Reaction (HMR) 2.0 Database

The model has 4445 reactions, 3147 metabolites and 3379 genes. Metabolites by compartment: system 3147.

Subsystems (reactions, genes):
- Exchange reactions: 460, 0
- Phenylalanine, tyrosine and tryptophan biosynthesis: 153, 212
- Isolated: 144, 977
- Metabolism of xenobiotics by cytochrome P450: 131, 104
- Formation and hydrolysis of cholesterol esters: 120, 4
- Bile acid biosynthesis: 113, 79
- Purine metabolism: 90, 141
- Leukotriene metabolism: 89, 209
- Sphingolipid metabolism: 85, 127
- N-glycan metabolism: 80, 69
- Arachidonic acid metabolism: 75, 109
- Glycerolipid metabolism: 74, 68
- Keratan sulfate degradation: 74, 13
- Steroid metabolism: 73, 91
- Glycerophospholipid metabolism: 73, 107
- Arginine and proline metabolism: 69, 76
- prostaglandin biosynthesis: 68, 52
- Fatty acid activation (cytosolic): 67, 16
- Retinol metabolism: 64, 128
- Pyrimidine metabolism: 61, 77
- Acyl-CoA hydrolysis: 59, 8
- Keratan sulfate biosynthesis: 59, 22
- Nucleotide metabolism: 58, 122
- Inositol phosphate metabolism: 58, 108
- Omega-3 fatty acid metabolism: 57, 50
- Carnitine shuttle (cytosolic): 57, 6
- Glycine, serine and threonine metabolism: 52, 56
- Glycosphingolipid biosynthesis-lacto and neolacto series: 51, 28
- Omega-6 fatty acid metabolism: 49, 39
- Beta oxidation of even-chain fatty acids (peroxisomal): 48, 12
- Chondroitin / heparan sulfate biosynthesis: 45, 43
- Chondroitin sulfate degradation: 44, 17
- Pool reactions: 43, 19
- Folate metabolism: 41, 27
- Vitamin E metabolism: 40, 56
- Glycolysis / Gluconeogenesis: 39, 81
- Valine, leucine, and isoleucine metabolism: 39, 64
- Beta oxidation of unsaturated fatty acids (n-9) (peroxisomal): 38, 15
- Beta oxidation of odd-chain fatty acids (mitochondrial): 38, 11
- Cysteine and methionine metabolism: 37, 53
- Amino sugar and nucleotide sugar metabolism: 35, 30
- Tricarboxylic acid cycle and glyoxylate/dicarboxylate metabolism: 33, 55
- Alanine, aspartate and glutamate metabolism: 32, 40
- Fatty acid biosynthesis (unsaturated): 32, 15
- Beta oxidation of even-chain fatty acids (mitochondrial): 32, 12
- Estrogen metabolism: 32, 59
- Blood group biosynthesis: 31, 13
- Lysine metabolism: 30, 56
- Linoleate metabolism: 30, 64
- Heparan sulfate degradation: 30, 13
- Starch and sucrose metabolism: 29, 27
- Fatty acid biosynthesis (even-chain): 29, 6
- Fatty acid biosynthesis (odd-chain): 29, 1
- Glycosylphosphatidylinositol (GPI)-anchor biosynthesis: 28, 27
- Cholesterol biosynthesis 1 (Bloch pathway): 27, 20
- Nicotinate and nicotinamide metabolism: 27, 47
- Pyruvate metabolism: 26, 42
- Tyrosine metabolism: 26, 31
- Protein degradation: 25, 20
- Protein assembly: 24, 1
- Vitamin D metabolism: 23, 10
- Pentose phosphate pathway: 22, 31
- Beta oxidation of poly-unsaturated fatty acids (mitochondrial): 22, 10
- Aminoacyl-tRNA biosynthesis: 21, 39
- Acylglycerides metabolism: 21, 39
- Androgen metabolism: 21, 24
- Porphyrin metabolism: 21, 22
- Fatty acid elongation (even-chain): 20, 15
- Beta oxidation of phytanic acid (peroxisomal): 20, 20
- Serotonin and melatonin biosynthesis: 20, 54
- Other amino acid: 19, 30
- Beta oxidation of di-unsaturated fatty acids (n-6) (peroxisomal): 19, 16
- Galactose metabolism: 18, 28
- Fructose and mannose metabolism: 18, 33
- O-glycan metabolism: 18, 33
- Glycosphingolipid biosynthesis-ganglio series: 17, 18
- Biopterin metabolism: 17, 10
- Histidine metabolism: 16, 53
- Terpenoid backbone biosynthesis: 16, 13
- Cholesterol biosynthesis 3  (Kandustch-Russell pathway): 16, 9
- Pantothenate and CoA biosynthesis: 16, 16
- Pentose and glucuronate interconversions: 15, 12
- Ether lipid metabolism: 15, 48
- Ascorbate and aldarate metabolism: 15, 9
- Artificial: 14, 0
- Propanoate metabolism: 13, 41
- Beta oxidation of branched-chain fatty acids (mitochondrial): 13, 9
- Glutathione metabolism: 12, 33
- beta-Alanine metabolism: 12, 17
- Fatty acid elongation (odd-chain): 12, 15
- Fatty acid desaturation (even-chain): 12, 6
- Eicosanoid metabolism: 12, 16
- Beta oxidation of unsaturated fatty acids (n-7) (mitochondrial): 12, 16
- Carnitine shuttle (endoplasmic reticular): 11, 4
- Vitamin B6 metabolism: 11, 8
- Protein modification: 10, 208
- Glycosphingolipid metabolism: 10, 69
- Butanoate metabolism: 9, 22
- Tryptophan metabolism: 9, 21
- Fatty acid transfer reactions: 9, 12
- Sulfur metabolism: 8, 10
- C5-branched dibasic acid metabolism: 8, 3
- Lipoic acid metabolism: 8, 4
- Glycosphingolipid biosynthesis-globo series: 8, 12
- Glucocorticoid biosynthesis: 7, 7
- Biotin metabolism: 7, 4
- Miscellaneous: 7, 18
- Oxidative phosphorylation: 6, 270
- Cholesterol metabolism: 6, 8
- Riboflavin metabolism: 6, 14
- Thiamine metabolism: 6, 6
- Beta oxidation of unsaturated fatty acids (n-9) (mitochondrial): 5, 4
- Beta oxidation of di-unsaturated fatty acids (n-6) (mitochondrial): 5, 7
- Fructose and Mannose metabolism: 4, 12
- ROS detoxification: 4, 5
- Cholesterol biosynthesis 2: 4, 3
- Artificial reactions: 4, 0
- Vitamin B12 metabolism: 3, 2
- Fatty acid desaturation (odd-chain): 2, 2
- Bile acid recycling: 2, 3
- Transport, mitochondrial: 1, 73
- Nitrogen metabolism: 1, 14
- Carnitine shuttle (mitochondrial): 1, 2
- Beta oxidation of odd-chain fatty acids (peroxisomal): 1, 0
- Transport, peroxisomal: 1, 7
- isolated: 1, 7